A KEGG organism pathway
Organism: Limosilactobacillus reuteri TD1 (Prokaryotes > Bacteria > Bacilli > Limosilactobacillus)
The steps and any description are KEGG's general ones. This genome's genes are matched to them by orthology.

[Reactions]
2-Oxoadipate => Glutaryl-CoA. 2-Oxoadipate + CoA + NAD+ <=> Glutaryl-CoA + CO2 + NADH + H+ (R01933, EC 1.2.1.-). Catalysed by dihydrolipoyl dehydrogenase: N134_03485.
Acetoacetyl-CoA => Acetyl-CoA. 2 Acetyl-CoA <=> CoA + Acetoacetyl-CoA (R00238, EC 2.3.1.9). Catalysed by acetyl-CoA C-acetyltransferase: N134_00305.

This pathway is Tryptophan metabolism - Limosilactobacillus reuteri TD1.
KEGG pathway lrr00380
Class: Metabolism > Amino acid metabolism
